One subsystem of KBase model GCF_000225325.1, a genome-scale metabolic model of Fructilactobacillus sanfranciscensis TMW 1.1304: 3 reactions and 1 gene.
The model file names no subsystems; reactions are grouped by the subsystem or pathway that their identifiers have in BiGG, VMH, KEGG or MetaCyc, so a group may be only a fragment of its pathway.

- L-Lysine [extracellular space] + H+ [extracellular space] ⇌ L-Lysine [cytosol] + H+ [cytosol]. L-lysine reversible transport via proton symport, encoded by LSA_RS05855.
- Ca2+ [extracellular space] + H+ [cytosol] → Ca2+ [cytosol] + H+ [extracellular space]. calcium transport in/out via proton antiporter (EC 2.A.19.-.-), no gene assigned.
- Phosphate [extracellular space] + 3 Na+ [extracellular space] → Phosphate [cytosol] + 3 Na+ [cytosol]. phosphate transport in/out via three Na+ symporter (EC 2.A.58.-.-), no gene assigned.

Subsystem: Transport, extracellular